Drug metabolism in Escherichia coli 2 3916 (part 1 of 2)
Subsystem of AGORA2 Escherichia coli 2 3916, a genome-scale metabolic model of Escherichia coli 2 3916, version 2.01. It holds 184 reactions and 3 genes.

1. 1-hydroxy S-ibuprofen beta-glucuronidase (1HIBUP_S_GLCAASE)
   1-hydroxy S-ibuprofen-glucuronide + Water → 1-hydroxy S-ibuprofen + D-glucuronate + proton  (cytosol)
   Genes: 869688.5.2031_56.peg

2. 1-OH-midazolam-glucuronide beta-glucuronidase (1HMDGLUC_GLCAASE)
   1-OH-midazolam-glucuronide + Water → 1-OH-midazolam + D-glucuronate  (cytosol)
   Genes: 869688.5.2031_56.peg

3. 2-hydroxy-atorvastatin-acyl-glucuronide beta-glucuronidase (2HATVACIDGLUC_GLCAASE)
   2-hydroxy-atorvastatin-acyl-glucuronide + Water → 2-hydroxy-atorvastatin-acid / ortho-hydroxy-atorvastatin acid + D-glucuronate + proton  (cytosol)
   Genes: 869688.5.2031_56.peg

4. 2-hydroxy-atorvastatin-lactone-glucuronide beta-glucuronidase (2HATVLACGLUC_GLCAASE)
   2-hydroxy-atorvastatin-lactone-glucuronide + Water → 2-hydroxy-atorvastatin-lactone / ortho-hydroxy-atorvastatin lactone + D-glucuronate  (cytosol)
   Genes: 869688.5.2031_56.peg

5. 2-hydroxy-S-ibuprofen beta-glucuronidase (2HIBUP_S_GLCAASE)
   2-hydroxy S-ibuprofen-glucuronide + Water → 2-hydroxy-S-ibuprofen + D-glucuronate + proton  (cytosol)
   Genes: 869688.5.2031_56.peg

6. 2-Hydroxy Carbamazepine Glucuronide beta-glucuronidase (2OH_CBZ_GLC_GLCAASE)
   2-Hydroxy Carbamazepine Glucuronide + Water → 2-Hydroxycarbamazepine + D-glucuronate  (cytosol)
   Genes: 869688.5.2031_56.peg

7. 2-Hydroxymetronidazole Glucuronide beta-glucuronidase (2OH_MTZ_GLC_GLCAASE)
   2-Hydroxymetronidazole Glucuronide + Water → 2-Hydroxymetronidazole + D-glucuronate  (cytosol)
   Genes: 869688.5.2031_56.peg

8. 3-hydroxy S-ibuprofen beta-glucuronidase (3HIBUP_S_GLCAASE)
   3-hydroxy S-ibuprofen-glucuronide + Water → 3-hydroxy S-ibuprofen + D-glucuronate + proton  (cytosol)
   Genes: 869688.5.2031_56.peg

9. 3-Hydroxy Carbamazepine Glucuronide beta-glucuronidase (3OH_CBZ_GLC_GLCAASE)
   3-Hydroxy Carbamazepine Glucuronide + Water → 3-Hydroxycarbamazepine + D-glucuronate  (cytosol)
   Genes: 869688.5.2031_56.peg

10. 3-Hydroxydesloratadine Glucuronide beta-glucuronidase (3OH_DLOR_GLC_GLCAASE)
   3-Hydroxydesloratadine Glucuronide + Water → 3-Hydroxydesloratadine + D-glucuronate  (cytosol)
   Genes: 869688.5.2031_56.peg

11. 3-Hydroxy N-Desethylamiodarone Glucuronide (3-Hydroxy_MDEA_Glc) (M15) beta-glucuronidase (3OH_MDEA_GLC_GLCAASE)
   3-Hydroxy N-Desethylamiodarone Glucuronide (3-Hydroxy_MDEA_Glc) (M15) + Water → 3-Hydroxy N-Desethylamiodarone (3-Hydroxy_MDEA) (M8) + D-glucuronate  (cytosol)
   Genes: 869688.5.2031_56.peg

12. 3-Hydroxymorphinan O-Glucuronide beta-glucuronidase (3OH_MXN_GLC_GLCAASE)
   3-Hydroxymorphinan O-Glucuronide + Water → 3-Hydroxymorphinan + D-glucuronate  (cytosol)
   Genes: 869688.5.2031_56.peg

13. 4-Dehydroxytempol 1-O-Glucuronide beta-glucuronidase (4DH_TPNO_1GLC_GLCAASE)
   4-Dehydroxytempol 1-O-Glucuronide + Water → 4-Dehydroxytempol + D-glucuronate + proton  (cytosol)
   Genes: 869688.5.2031_56.peg

14. 4-OH-midazolam-glucuronide beta-glucuronidase (4HMDGLUC_GLCAASE)
   4-OH-midazolam-glucuronide + Water → 4-OH-midazolam + D-glucuronate  (cytosol)
   Genes: 869688.5.2031_56.peg

15. 4-Hydroxydiclofenac Glucuronide beta-glucuronidase (4OH_DCF_GLC_GLCAASE)
   4-Hydroxydiclofenac Glucuronide + Water → 4-Hydroxydiclofenac + D-glucuronate + proton  (cytosol)
   Genes: 869688.5.2031_56.peg

16. 4-Hydroxybenzyl Ketoprofen Glucuronide beta-glucuronidase (4OH_KP_GLC_GLCAASE)
   4-Hydroxybenzyl Ketoprofen Glucuronide + Water → 4-Hydroxybenzyl Ketoprofen + D-glucuronate + proton  (cytosol)
   Genes: 869688.5.2031_56.peg

17. 4-Hydroxy Levamisole Glucuronide beta-glucuronidase (4OH_LEVOLE_GLC_GLCAASE)
   4-Hydroxy Levamisole Glucuronide + Water → 4-Hydroxy Levamisole (M1) + D-glucuronate  (cytosol)
   Genes: 869688.5.2031_56.peg

18. 4-Hydroxymethamphetamine Glucuronide beta-glucuronidase (4OH_METH_GLC_GLCAASE)
   4-Hydroxymethamphetamine Glucuronide + Water → 4-Hydroxymethamphetamine + D-glucuronate + proton  (cytosol)
   Genes: 869688.5.2031_56.peg

19. 4-Hydroxypropranolol Glucuronide beta-glucuronidase (4OH_PROPL_GLC_GLCAASE)
   4-Hydroxypropranolol Glucuronide + Water → 4-Hydroxypropanolol + D-glucuronate  (cytosol)
   Genes: 869688.5.2031_56.peg

20. 4-Hydroxy Triazolam Glucuronide beta-glucuronidase (4OH_TRZ_GLC_GLCAASE)
   4-Hydroxy Triazolam Glucuronide + Water → 4-Hydroxytriazolam + D-glucuronate  (cytosol)
   Genes: 869688.5.2031_56.peg

21. 4-Hydroxyvoriconazole Glucuronide beta-glucuronidase (4OH_VCZ_GLC_GLCAASE)
   4-Hydroxyvoriconazole Glucuronide + Water → 4-Hydroxyvoriconazole + D-glucuronate + proton  (cytosol)
   Genes: 869688.5.2031_56.peg

22. 5-hydroxy-fluvastatin-glucuronide beta-glucuronidase (5OHFVSGLU_GLCAASE)
   5-hydroxy-fluvastatin-glucuronide + Water → 5-hydroxy-fluvastatin + D-glucuronate  (cytosol)
   Genes: 869688.5.2031_56.peg

23. 5-Hydroxy-Sulfapyridine-O-Glucuronide beta-glucuronidase (5OH_SULFP_GLC_GLCAASE)
   5-Hydroxy-Sulfapyridine-O-Glucuronide + Water → 5-Hydroxy-Sulfapyridine + D-glucuronate + proton  (cytosol)
   Genes: 869688.5.2031_56.peg

24. 6-beta-OH-gliclazide-glucuronide beta-glucuronidase (6BHGLZGLC_GLCAASE)
   6-beta-OH-gliclazide-glucuronide + Water → 6-beta-OH-gliclazide + D-glucuronate  (cytosol)
   Genes: 869688.5.2031_56.peg

25. 6-hydroxy-fluvastatin-glucuronide beta-glucuronidase (6OHFVSGLU_GLCAASE)
   6-hydroxy-fluvastatin-glucuronide + Water → 6-hydroxy-fluvastatin + D-glucuronate  (cytosol)
   Genes: 869688.5.2031_56.peg

26. 7-beta-OH-gliclazide beta-glucuronidase (7BHGLZ_GLCAASE)
   7-beta-OH-gliclazide-glucuronide + Water → 7-beta-OH-gliclazide + D-glucuronate  (cytosol)
   Genes: 869688.5.2031_56.peg

27. 7-hydroxy-Efavirenz Glucuronide beta-glucuronidase (7OH_EFV_GLC_GLCAASE)
   7-hydroxy-Efavirenz Glucuronide + Water → 7-hydroxy-Efavirenz + D-glucuronate + proton  (cytosol)
   Genes: 869688.5.2031_56.peg

28. 8 14-Dihydroxyefavirenz Glucuronide beta-glucuronidase (814DIOH_EFV_GLC_GLCAASE)
   8,14-Dihydroxyefavirenz Glucuronide + Water → 8,14-Dihydroxyefavirenz + D-glucuronate + proton  (cytosol)
   Genes: 869688.5.2031_56.peg

29. 8-hydroxy-Efavirenz Glucuronide beta-glucuronidase (8OH_EFV_GLC_GLCAASE)
   8-hydroxy-Efavirenz Glucuronide + Water → 8-hydroxy-Efavirenz + D-glucuronate + proton  (cytosol)
   Genes: 869688.5.2031_56.peg

30. 5-aminosalicylic acid acetylation (AC5ASAc)
   5-Aminosalicylic Acid (Mesalamine) + Acetyl-CoA → N-Acetyl-5-Aminosalicylic Acid + Coenzyme A  (cytosol)
   Genes: 869688.5.5381_48.peg

31. Acetaminophen glucuronide beta-glucuronidase (ACMPGLU_GLCAASE)
   Acetaminophen glucuronide + Water → acetaminophen/ paracetamol + D-glucuronate  (cytosol)
   Genes: 869688.5.2031_56.peg

32. Acetaminophen Glucuronide beta-glucuronidase (ACMP_GLC_GLCAASE)
   Acetaminophen Glucuronide + Water → acetaminophen/ paracetamol + D-glucuronate  (cytosol)
   Genes: 869688.5.2031_56.peg

33. Acetyl 4-Aminobenzoylglycine Glucuronide beta-glucuronidase (AC_AMN_B_GLY_GLC_GLCAASE)
   Acetyl 4-Aminobenzoylglycine Glucuronide + Water → Acetyl 4-Aminobenzoylglycine + D-glucuronate  (cytosol)
   Genes: 869688.5.2031_56.peg

34. Glycerone Phosphate Phosphohydrolase (Fostamatinib), periplasmatic (ALKP_R788epp)
   O2 [periplasm] + R788 (Fostamatinib) [periplasm] → Carbon dioxide [periplasm] + proton [cytosol] + hydrogenphosphate [cytosol] + R406 [periplasm]

35. 4-Hydroxyalprazolam Glucuronide beta-glucuronidase (ALPZ_4OH_GLC_GLCAASE)
   4-Hydroxyalprazolam Glucuronide + Water → 4-Hydroxyalprazolam + D-glucuronate  (cytosol)
   Genes: 869688.5.2031_56.peg

36. Alpha-Hydroxyalprazolam Glucuronide beta-glucuronidase (ALPZ_AOH_GLC_GLCAASE)
   Alpha-Hydroxyalprazolam Glucuronide + Water → Alpha-Hydroxyalprazolam + D-glucuronate  (cytosol)
   Genes: 869688.5.2031_56.peg

37. Desmethylalfentanil Glucuronide (AM14 Glucuronide) beta-glucuronidase (AM14_GLC_GLCAASE)
   Desmethylalfentanil Glucuronide (AM14 Glucuronide) + Water → Desmethylalfentanil (AM14) + D-glucuronate + proton  (cytosol)
   Genes: 869688.5.2031_56.peg

38. AM1c-glucuronide (cyclosporine) beta-glucuronidase (AM1CGLC_GLCAASE)
   AM1c-glucuronide (cyclosporine) + Water → AM1c (cyclosporine) + D-glucuronate  (cytosol)
   Genes: 869688.5.2031_56.peg

39. N-(4-Hydroxyphenyl)Propanamide Glucuronide (AM5 Glucuronide) beta-glucuronidase (AM5_GLC_GLCAASE)
   N-(4-Hydroxyphenyl)Propanamide Glucuronide (AM5 Glucuronide) + Water → N-(4-Hydroxyphenyl)Propanamide (AM5) + D-glucuronate + proton  (cytosol)
   Genes: 869688.5.2031_56.peg

40. Desmethylnoralfentanil Glucuronide (AM6 Glucuronide) beta-glucuronidase (AM6_GLC_GLCAASE)
   Desmethylnoralfentanil Glucuronide (AM6 Glucuronide) + Water → Desmethylnoralfentanil (AM6) + D-glucuronate + proton  (cytosol)
   Genes: 869688.5.2031_56.peg

41. Carboxylamiodarone Glucuronide (M19) beta-glucuronidase (AMIO_C_GLC_GLCAASE)
   Carboxylamiodarone Glucuronide (M19) + Water → Carboxylamiodarone (M12) + D-glucuronate + proton  (cytosol)
   Genes: 869688.5.2031_56.peg

42. Amiodarone Glucuronide (M16) beta-glucuronidase (AMIO_GLC_GLCAASE)
   Amiodarone Glucuronide (M16) + Water → Amiodarone + D-glucuronate + proton  (cytosol)
   Genes: 869688.5.2031_56.peg

43. Amantadine M6 Glucuronide beta-glucuronidase (AMNTD_M6_GLC_GLCAASE)
   Amantadine M6 Glucuronide + Water → Oxidation Product Of M3 M6 + D-glucuronate  (cytosol)
   Genes: 869688.5.2031_56.peg

44. 4-Aminobenzoylglycine Glucuronide beta-glucuronidase (AMN_B_GLY_GLC_GLCAASE)
   4-Aminobenzoylglycine Glucuronide + Water → 4-Aminobenzoylglycine + D-glucuronate  (cytosol)
   Genes: 869688.5.2031_56.peg

45. atorvastatin-acyl-glucuronide / G2 beta-glucuronidase (ATVACYLGLUC_GLCAASE)
   atorvastatin-acyl-glucuronide / G2 → atorvastatin-lactone + D-glucuronate  (cytosol)
   Genes: 869688.5.2031_56.peg

46. atorvastatin-ether-glucuronide -G1 beta-glucuronidase (ATVETHGLUC_GLCAASE)
   atorvastatin-ether-glucuronide -G1 + 2 Water → atorvastatin-acid + 2 D-glucuronate  (cytosol)
   Genes: 869688.5.2031_56.peg

47. atorvastatin-lactone-ether-glucuronide / G3 beta-glucuronidase (ATVLACGLUC_GLCAASE)
   atorvastatin-lactone-ether-glucuronide / G3 + Water → atorvastatin-lactone + D-glucuronate  (cytosol)
   Genes: 869688.5.2031_56.peg

48. Bis-(P-Hydroxy-Phenyl)-Pyridyl-2-Methane Glucuronide beta-glucuronidase (BHPM_GLC_GLCAASE)
   Bis-(P-Hydroxy-Phenyl)-Pyridyl-2-Methane Glucuronide + Water → (Bis-(P-Hydroxyphenyl)-Pyridyl-2-Methane + D-glucuronate + proton  (cytosol)
   Genes: 869688.5.2031_56.peg

49. BILR M10 beta-glucuronidase (BILR_M10_GLCAASE)
   BILR M10 + Water → BILR 355 + D-glucuronate + proton  (cytosol)
   Genes: 869688.5.2031_56.peg

50. BILR M12 beta-glucuronidase (BILR_M12_GLCAASE)
   BILR M12 + Water → BILR M7 + D-glucuronate + proton  (cytosol)
   Genes: 869688.5.2031_56.peg

51. BILR M15 beta-glucuronidase (BILR_M15_GLCAASE)
   BILR M15 + Water → BILR M14 + D-glucuronate + proton  (cytosol)
   Genes: 869688.5.2031_56.peg

52. BILR M16 beta-glucuronidase (BILR_M16_GLCAASE)
   BILR M16 + Water → BILR 355 + D-glucuronate + proton  (cytosol)
   Genes: 869688.5.2031_56.peg

53. Bosentan Glucuronide beta-glucuronidase (BSN_GLC_GLCAASE)
   Bosentan Glucuronide + Water → Bosentan + D-glucuronate + proton  (cytosol)
   Genes: 869688.5.2031_56.peg

54. Benzoic Acid Glucuronide beta-glucuronidase (BZ_GLC_GLCAASE)
   Benzoic Acid Glucuronide + Water → benzoate + D-glucuronate + proton  (cytosol)
   Genes: 869688.5.2031_56.peg

55. Chloramphenicol Microbiota nitroreduction, periplasmatic (CAP_NRepp)
   Chloramphenicol [periplasm] + proton [cytosol] + Nicotinamide adenine dinucleotide phosphate - reduced [cytosol] ⇌ Water [cytosol] + Nicotinamide adenine dinucleotide phosphate [cytosol] + Nitrosochloramphenicol [periplasm]

56. S-carboxy ibuprofen beta-glucuronidase (CARIBUP_S_GLCAASE)
   S-carboxy ibuprofen glucuronide + Water → S-carboxy ibuprofen + D-glucuronate + proton  (cytosol)
   Genes: 869688.5.2031_56.peg

57. Carbamazepine Glucuronide beta-glucuronidase (CBZ_GLC_GLCAASE)
   Carbamazepine Glucuronide + Water → Carbamazepine + D-glucuronate  (cytosol)
   Genes: 869688.5.2031_56.peg

58. Cytochrome Cbb3 oxidase (Ubiquinol), periplasmatic (CCOuqpp)
   4 proton [cytosol] + 0.5 O2 [cytosol] + Ubiquinol-8 [cytosol] → Water [cytosol] + 4 proton [periplasm] + Ubiquinone-8 [cytosol]

59. CD6168 Glucuronide beta-glucuronidase (CD6168_GLC_GLCAASE)
   CD6168 Glucuronide + Water → CD6168 + D-glucuronate + 2 proton  (cytosol)
   Genes: 869688.5.2031_56.peg

60. Chloramphenicol 3-Glucuronide beta-glucuronidase (CHLPHNCL_GLC_GLCAASE)
   Chloramphenicol 3-Glucuronide + Water → Chloramphenicol + D-glucuronate  (cytosol)
   Genes: 869688.5.2031_56.peg

61. Carboxycelecoxib Glucuronide beta-glucuronidase (CLCXB_C_GLC_GLCAASE)
   Carboxycelecoxib Glucuronide + Water → Carboxycelecoxib + D-glucuronate + proton  (cytosol)
   Genes: 869688.5.2031_56.peg

62. Celecoxib Glucuronide beta-glucuronidase (CLCXB_GLC_GLCAASE)
   Celecoxib Glucuronide + Water → Celecoxib + D-glucuronate  (cytosol)
   Genes: 869688.5.2031_56.peg

63. Clopidogrel Acyl-Beta-D-Glucuronide beta-glucuronidase (CLOBI_GLC_GLCAASE)
   Clopidogrel Acyl-Beta-D-Glucuronide + Water → Clopidogrel Carboxylic Acid + D-glucuronate  (cytosol)
   Genes: 869688.5.2031_56.peg

64. cerivastatin-M1-glucuronide beta-glucuronidase (CVM1GLUC_GLCAASE)
   cerivastatin-M1-glucuronide + Water → cerivastatin-M1 + D-glucuronate  (cytosol)
   Genes: 869688.5.2031_56.peg

65. cerivastatin-M23-glucuronide beta-glucuronidase (CVM23GLUC_GLCAASE)
   cerivastatin-M23-glucuronide + Water → cerivastatin-M23 + D-glucuronate  (cytosol)
   Genes: 869688.5.2031_56.peg

66. Clonazepam Microbiota nitroreduction, periplasmatic (CZP_NRepp)
   Clonazepam [periplasm] + 3 proton [cytosol] + 3 Nicotinamide adenine dinucleotide phosphate - reduced [cytosol] ⇌ 7-Aminoclonazepam [periplasm] + 2 Water [cytosol] + 3 Nicotinamide adenine dinucleotide phosphate [cytosol]

67. Deaminated Amiodarone Glucuronide (M14) beta-glucuronidase (DAA_GLC_GLCAASE)
   Deaminated Amiodarone Glucuronide (M14) + Water → Deaminated Amiodarone (M5) + D-glucuronate  (cytosol)
   Genes: 869688.5.2031_56.peg

68. Diclofenac Acyl Glucuronide beta-glucuronidase (DCF_GLC_GLCAASE)
   Diclofenac Acyl Glucuronide + Water → Diclofenac + D-glucuronate + proton  (cytosol)
   Genes: 869688.5.2031_56.peg

69. Di-N-Desethylamiodarone Glucuronide Conjugate (DDEA_Glc) beta-glucuronidase (DDEA_GLC_GLCAASE)
   Di-N-Desethylamiodarone Glucuronide Conjugate (DDEA_Glc) + Water → Di-N-Desethylamiodarone (DDEA) + D-glucuronate  (cytosol)
   Genes: 869688.5.2031_56.peg

70. Desmethylastemozole Glucuronide beta-glucuronidase (DES_ASTZL_GLC_GLCAASE)
   Desmethylastemozole Glucuronide + Water → Desmethylastemizole + D-glucuronate  (cytosol)
   Genes: 869688.5.2031_56.peg

71. Digoxin 16-Glucuronide beta-glucuronidase (DIGOXIN_GLC_GLCAASE)
   Digoxin 16-Glucuronide + Water → Digoxin + D-glucuronate + proton  (cytosol)
   Genes: 869688.5.2031_56.peg

72. Deleobuvir Glucuronide beta-glucuronidase (DLB_GLC_GLCAASE)
   Deleobuvir Glucuronide + Water → Deleobuvir + D-glucuronate + 2 proton  (cytosol)
   Genes: 869688.5.2031_56.peg

73. Donepezil Metabolite M11 beta-glucuronidase (DNPZ_M11_GLCAASE)
   Donepezil Metabolite M11 + Water → 6-O-Desmethyldonepezil + D-glucuronate  (cytosol)
   Genes: 869688.5.2031_56.peg

74. Donepezil Metabolite M12 beta-glucuronidase (DNPZ_M12_GLCAASE)
   Donepezil Metabolite M12 + Water → 5-O-Desmethyl Donepezil + D-glucuronate  (cytosol)
   Genes: 869688.5.2031_56.peg

75. Donepezil Metabolite M13 beta-glucuronidase (DNPZ_M13_GLCAASE)
   Donepezil Metabolite M13 + Water → Donepezil Metabolite M9 + D-glucuronate  (cytosol)
   Genes: 869688.5.2031_56.peg

76. Donepezil Metabolite M14 beta-glucuronidase (DNPZ_M14_GLCAASE)
   Donepezil Metabolite M14 + Water → Donepezil Metabolite M9 + D-glucuronate  (cytosol)
   Genes: 869688.5.2031_56.peg

77. Etravarine Dihydroxylated Glucuronide beta-glucuronidase (DOH_ETR_GLC_GLCAASE)
   Etravarine Dihydroxylated Glucuronide + Water → Etravarine Dihydroxylated (M4, M5, M6) + D-glucuronate + proton  (cytosol)
   Genes: 869688.5.2031_56.peg

78. Dihydroxyvoriconazole Glucuronide beta-glucuronidase (DOH_VCZ_GLC_GLCAASE)
   Dihydroxyvoriconazole Glucuronide + Water → Dihydroxyvoriconazole + D-glucuronate + proton  (cytosol)
   Genes: 869688.5.2031_56.peg

79. Dextrorphan O-Glucuronide beta-glucuronidase (DXO_GLC_GLCAASE)
   Dextrorphan O-Glucuronide + Water → Dextrorphan + D-glucuronate + proton  (cytosol)
   Genes: 869688.5.2031_56.peg

80. Efavirenz Glucuronide beta-glucuronidase (EFV_GLC_GLCAASE)
   Efavirenz Glucuronide + Water → Efavirenz + D-glucuronate + proton  (cytosol)
   Genes: 869688.5.2031_56.peg

81. Eltrombopag Glucuronide (M2) beta-glucuronidase (ELTR_GLC_GLCAASE)
   Eltrombopag Glucuronide (M2) + Water → Eltrombopag + D-glucuronate + proton  (cytosol)
   Genes: 869688.5.2031_56.peg

82. Eltrombopag M4 (Glucuronide Conjugate) beta-glucuronidase (ELTR_M4_GLCAASE)
   Eltrombopag M4 (Glucuronide Conjugate) + Water → D-glucuronate + proton + Sb_Y (Intermediate Of M4)  (cytosol)
   Genes: 869688.5.2031_56.peg

83. Estradiol-17-glucuronide beta-glucuronidase (ESTRADIOLGLC_GLCAASE)
   17beta-estradiol 3-glucosiduronic acid + Water → Estradiol c + D-glucuronate + proton  (cytosol)
   Genes: 869688.5.2031_56.peg

84. Estriol-16-glucuronide beta-glucuronidase (ESTRIOLGLC_GLCAASE)
   16-Glucuronide-estriol + Water → Estriol c + D-glucuronate + proton  (cytosol)
   Genes: 869688.5.2031_56.peg

85. Estrone-3-glucuronide beta-glucuronidase (ESTRONEGLC_GLCAASE)
   estrone 3-glucosiduronic acid + Water → Estrone cytosol + D-glucuronate + proton  (cytosol)
   Genes: 869688.5.2031_56.peg

86. Ezetimibe Glucuronide beta-glucuronidase (EZTMB_GLC_GLCAASE)
   Ezetimibe Glucuronide + Water → Ezetimibe + D-glucuronate  (cytosol)
   Genes: 869688.5.2031_56.peg

87. Cytosine Deaminase (5-Fluorocytosine) (FCSND)
   5-Fluorocytosine + Water + proton → 5-Fluorouracil + Ammonium  (cytosol)
   Genes: 869688.5.1328.peg

88. Cytosine Deaminase (5-Fluorocytosine), periplasmatic (FCSNDepp)
   5-Fluorocytosine + Water + proton → 5-Fluorouracil + Ammonium  (periplasm)

89. fluvstatin-glucuronide beta-glucuronidase (FVSGLUC_GLCAASE)
   fluvstatin-glucuronide + Water → fluvastatin + D-glucuronate  (cytosol)
   Genes: 869688.5.2031_56.peg

90. des-isopropyl-dihydro-fluvastatin-tetranor-glucuronide beta-glucuronidase (FVSTETGLU_GLCAASE)
   des-isopropyl-dihydro-fluvastatin-tetranor-glucuronide + Water → des-isopropyl-dihydro-fluvastatin-tetranor + D-glucuronate  (cytosol)
   Genes: 869688.5.2031_56.peg

91. Galantamine Glucuronide beta-glucuronidase (GLTMN_GLC_GLCAASE)
   Galantamine Glucuronide + Water → D-glucuronate + Galantamine  (cytosol)
   Genes: 869688.5.2031_56.peg

92. Gemfibrozil 1-O-Beta-Glucuronide beta-glucuronidase (GMFL_GLC_GLCAASE)
   Gemfibrozil 1-O-Beta-Glucuronide + Water → D-glucuronate + Gemfibrozil + proton  (cytosol)
   Genes: 869688.5.2031_56.peg

93. M3 Glucuronide beta-glucuronidase (GMFL_MIII_GLC_GLCAASE)
   M3 Glucuronide + Water → D-glucuronate + Gemfibrozil M3 (Benzoic Acid Metabolite) + proton  (cytosol)
   Genes: 869688.5.2031_56.peg

94. M2 Glucuronide beta-glucuronidase (GMFL_MII_GLC_GLCAASE)
   M2 Glucuronide + Water → D-glucuronate + Gemfibrozil M2 (Benzyl Alcohol Metabolite) + proton  (cytosol)
   Genes: 869688.5.2031_56.peg